One subsystem of blankName (saracardoso/Metabolic_Models), a genome-scale metabolic model of Homo sapiens: 49 reactions and 16 genes.

1. MAR08275, EC 2.4.1.206
   LacCer pool + UDP-N-acetylglucosamine -> H+ + lc3Cer + UDP  (Golgi apparatus)
   Genes: B3GNT5
   KEGG R05971; MetaNetX MNXR96198

2. MAR08276, EC 2.4.1.-
   lc3Cer + UDP-galactose -> H+ + lc4Cer + UDP  (Golgi apparatus)
   Genes: B3GALT5
   KEGG R06006; MetaNetX MNXR96167 Closed in the default model.

3. MAR08262, EC 2.4.1.69
   GDP-L-fucose + lc4Cer -> GDP + H+ + type I H glycolipid  (Golgi apparatus)
   Genes: FUT1 or FUT2
   MetaNetX MNXR99725 Closed in the default model.

4. MAR08263
   type I H glycolipid + UDP-N-acetyl-D-galactosamine -> H+ + type I A glycolipid + UDP  (Golgi apparatus)
   Genes: ABO
   MetaNetX MNXR95168 Closed in the default model.

5. MAR08264, EC 2.4.1.65
   GDP-L-fucose + type I A glycolipid -> fucacgalfucgalacglcgalgluside heparan sulfate + GDP + H+  (Golgi apparatus)
   Genes: FUT5 or FUT6 or FUT3
   KEGG R06162; MetaNetX MNXR99741 Closed in the default model.

6. MAR08267, EC 2.4.1.40
   type I H glycolipid + UDP-galactose -> H+ + type I B glycolipid + UDP  (Golgi apparatus)
   Genes: ABO
   MetaNetX MNXR95170 Closed in the default model.

7. MAR08268, EC 2.4.1.65
   GDP-L-fucose + type I B glycolipid -> fucgalfucgalacglcgalgluside heparan sulfate + GDP + H+  (Golgi apparatus)
   Genes: FUT5 or FUT6 or FUT3
   KEGG R06162; MetaNetX MNXR99745 Closed in the default model.

8. MAR08271, EC 2.4.1.65
   GDP-L-fucose + type I H glycolipid -> GDP + glycolipid + H+  (Golgi apparatus)
   Genes: FUT5 or FUT6 or FUT3
   MetaNetX MNXR99743 Closed in the default model.

9. Fucosyltransferase 3 (Galactoside 3 (4)-L-Fucosyltransferase, Lewis Blood Group Included) 1, EC 2.4.1.65
   GDP-L-fucose + type I H glycolipid -> GDP + H+ + Leb Glycolipid  (Golgi apparatus)
   Genes: FUT3
   Evidence: PMID 12424536, 12493760, 1977660
   MetaNetX MNXR99739 Closed in the default model.

10. MAR08318, EC 2.4.99.6
   CMP-N-acetylneuraminate + lc4Cer -> acngalacglcgalgluside heparan sulfate + CMP + H+  (Golgi apparatus)
   Genes: ST3GAL4 or ST3GAL3
   MetaNetX MNXR104549 Closed in the default model.

11. MAR08319
   acngalacglcgalgluside heparan sulfate + GDP-L-fucose -> GDP + H+ + IV3Neu5Ac,III4Fuc-Lc4Cer  (Golgi apparatus)
   Genes: FUT3
   MetaNetX MNXR99739 Closed in the default model.

12. MAR08277, EC 2.4.1.-
   lc3Cer + UDP-galactose -> H+ + lactoneotetraosylceramide + UDP  (Golgi apparatus)
   Genes: B3GNT3
   MetaNetX MNXR96173

13. MAR08278, EC 2.4.1.-
   lactoneotetraosylceramide + UDP-N-acetylglucosamine -> H+ + nLc5Cer + UDP  (Golgi apparatus)
   Genes: B3GNT2
   MetaNetX MNXR96169

14. MAR08279, EC 2.4.1.-
   nLc5Cer [Golgi apparatus] + UDP-galactose [Golgi apparatus] -> H+ [Golgi apparatus] + nLc6Cer [cytosol] + UDP [Golgi apparatus]
   Genes: B3GNT3
   MetaNetX MNXR96177 Closed in the default model.

15. UDP-GlcNac:Betagal Beta-1, 3-N-Acetylglucosaminyltransferase 3, Golgi Apparatus
   nLc5Cer + UDP-galactose -> H+ + nLc6Cer + UDP  (Golgi apparatus)
   Genes: B3GNT3
   Evidence: PMID 10072769
   MetaNetX MNXR96177

16. MAR08291, EC 2.4.1.69
   GDP-L-fucose + nLc6Cer -> GDP + H+ + VI2Fuc-nLc6  (Golgi apparatus)
   Genes: FUT1 or FUT2
   KEGG R06035; MetaNetX MNXR99731 Closed in the default model.

17. MAR08292, EC 2.4.1.40
   UDP-N-acetyl-D-galactosamine + VI2Fuc-nLc6 -> acgalfucgalacglcgal14acglcgalgluside heparan sulfate + H+ + UDP  (Golgi apparatus)
   Genes: ABO
   MetaNetX MNXR95178 Closed in the default model.

18. MAR08293, EC 2.4.1.-
   acgalfucgalacglcgal14acglcgalgluside heparan sulfate + UDP-galactose -> galacgalfucgalacglcgal14acglcgalgluside heparan sulfate + H+ + UDP  (Golgi apparatus)
   Genes: B3GNT3
   MetaNetX MNXR96179 Closed in the default model.

19. MAR08294, EC 2.4.1.69
   galacgalfucgalacglcgal14acglcgalgluside heparan sulfate + GDP-L-fucose -> fucgalacgalfucgalacglcgal14acglcgalgluside heparan sulfate + GDP + H+  (Golgi apparatus)
   Genes: FUT1 or FUT2
   MetaNetX MNXR99733 Closed in the default model.

20. MAR08295, EC 2.4.1.40
   fucgalacgalfucgalacglcgal14acglcgalgluside heparan sulfate + UDP-N-acetyl-D-galactosamine -> H+ + type IIIAb + UDP  (Golgi apparatus)
   Genes: ABO
   MetaNetX MNXR95180 Closed in the default model.

21. MAR08298, EC 2.4.1.40
   UDP-galactose + VI2Fuc-nLc6 -> galfucgalacglcgal14acglcgalgluside heparan sulfate + H+ + UDP  (Golgi apparatus)
   Genes: ABO
   MetaNetX MNXR95182 Closed in the default model.

22. MAR08330, EC 2.4.1.-
   GDP-L-fucose + VI2Fuc-nLc6 -> fucfucgalacglcgal14acglcgalgluside heparan sulfate + GDP + H+  (Golgi apparatus)
   Genes: FUT9
   MetaNetX MNXR99757 Closed in the default model.

23. MAR08331, EC 2.4.1.-
   fucfucgalacglcgal14acglcgalgluside heparan sulfate + GDP-L-fucose -> fucfucfucgalacglcgal14acglcgalgluside heparan sulfate + GDP + H+  (Golgi apparatus)
   Genes: FUT9
   MetaNetX MNXR99759 Closed in the default model.

24. MAR08305
   nLc6Cer + UDP-N-acetylglucosamine -> H+ + nLc7Cer + UDP  (Golgi apparatus)
   Genes: B3GNT2
   KEGG R05974; MetaNetX MNXR96171

25. MAR08306, EC 2.4.1.-
   nLc7Cer + UDP-galactose -> H+ + nLc8Cer + UDP  (Golgi apparatus)
   Genes: B3GNT3
   KEGG R06097; MetaNetX MNXR96183

26. MAR08307, EC 2.4.1.-
   GDP-L-fucose + nLc8Cer -> fucgalacglc13galacglcgal14acglcgalgluside heparan sulfate + GDP + H+  (Golgi apparatus)
   Genes: FUT9
   MetaNetX MNXR99769

27. MAR08308, EC 2.4.1.-
   fucgalacglc13galacglcgal14acglcgalgluside heparan sulfate + GDP-L-fucose -> fucfucgalacglc13galacglcgal14acglcgalgluside heparan sulfate + GDP + H+  (Golgi apparatus)
   Genes: FUT9
   MetaNetX MNXR99747

28. MAR08309, EC 2.4.1.-
   fucfucgalacglc13galacglcgal14acglcgalgluside heparan sulfate + GDP-L-fucose -> fucfucfucgalacglc13galacglcgal14acglcgalgluside heparan sulfate + GDP + H+  (Golgi apparatus)
   Genes: FUT9
   MetaNetX MNXR99749

29. MAR08316, EC 2.4.1.150
   nLc6Cer + UDP-N-acetylglucosamine -> G00077 + H+ + UDP  (Golgi apparatus)
   Genes: GCNT2
   KEGG R06189; MetaNetX MNXR100079 Closed in the default model.

30. MAR08317, EC 2.4.1.-
   G00077 [Golgi apparatus] + UDP-galactose [Golgi apparatus] -> H+ [cytosol] + iso-nLc8Cer [cytosol] + UDP [Golgi apparatus]
   Genes: B3GNT3
   MetaNetX MNXR96181 Closed in the default model.

31. UDP-GlcNac:Betagal Beta-1, 3-N-Acetylglucosaminyltransferase 3, Golgi Apparatus
   G00077 + UDP-galactose -> H+ + UDP + I-Antigen  (Golgi apparatus)
   Genes: B3GNT3
   Evidence: PMID 10072769
   MetaNetX MNXR96181 Closed in the default model.

32. Galactoside 2-Alpha-L-Fucosyltransferase 1, EC 2.4.1.69
   2 GDP-L-fucose + I-Antigen -> fucfucgalacglcgalacglcgal14acglcgalgluside heparan sulfate + 2 GDP + 2 H+  (Golgi apparatus)
   Genes: FUT1
   Evidence: PMID 2118655
   MetaNetX MNXR99731 Closed in the default model.

33. MAR08302, EC 2.4.1.40
   fucfucgalacglcgalacglcgal14acglcgalgluside heparan sulfate + 2 UDP-galactose -> galgalfucfucgalacglcgalacglcgal14acglcgalgluside heparan sulfate + 2 H+ + 2 UDP  (Golgi apparatus)
   Genes: ABO
   MetaNetX MNXR95184 Closed in the default model.

34. MAR08332, EC 2.4.1.-
   GDP-L-fucose + nLc6Cer -> GDP + H+ + V3Fuc-nLc6Cer  (Golgi apparatus)
   Genes: FUT9
   KEGG R06038; MetaNetX MNXR99761 Closed in the default model.

35. MAR08333, EC 2.4.1.-
   GDP-L-fucose + V3Fuc-nLc6Cer -> fucfuc132galacglcgal14acglcgalgluside heparan sulfate + GDP + H+  (Golgi apparatus)
   Genes: FUT9
   MetaNetX MNXR99763 Closed in the default model.

36. MAR08334, EC 2.4.1.-
   GDP-L-fucose + nLc6Cer -> GDP + H+ + III3Fuc-nLc6Cer  (Golgi apparatus)
   Genes: FUT9
   KEGG R06230; MetaNetX MNXR99768 Closed in the default model.

37. MAR08337, EC 2.4.99.10
   CMP-N-acetylneuraminate + nLc6Cer -> CMP + H+ + VI3NeuAc-nLc6Cer  (Golgi apparatus)
   Genes: ST3GAL6
   KEGG R06037; MetaNetX MNXR104553 Closed in the default model.

38. MAR08280, EC 2.4.1.69
   GDP-L-fucose + lactoneotetraosylceramide -> GDP + H+ + type II H glycolipid  (Golgi apparatus)
   Genes: FUT1 or FUT2
   MetaNetX MNXR99727 Closed in the default model.

39. MAR08281, EC 2.4.1.40
   type II H glycolipid + UDP-galactose -> galfuc12gal14acglcgalgluside heparan sulfate + H+ + UDP  (Golgi apparatus)
   Genes: ABO
   MetaNetX MNXR95172 Closed in the default model.

40. MAR08284, EC 2.4.1.40
   type II H glycolipid + UDP-N-acetyl-D-galactosamine -> acgalfuc12gal14acglcgalgluside heparan sulfate + H+ + UDP  (Golgi apparatus)
   Genes: ABO
   MetaNetX MNXR95174 Closed in the default model.

41. MAR08285, EC 2.4.1.-
   acgalfuc12gal14acglcgalgluside heparan sulfate + UDP-galactose -> galacgalfuc12gal14acglcgalgluside heparan sulfate + H+ + UDP  (Golgi apparatus)
   Genes: B3GNT3
   MetaNetX MNXR96175 Closed in the default model.

42. MAR08286, EC 2.4.1.69
   galacgalfuc12gal14acglcgalgluside heparan sulfate + GDP-L-fucose -> GDP + H+ + type III H glycolipid  (Golgi apparatus)
   Genes: FUT1 or FUT2
   MetaNetX MNXR99729 Closed in the default model.

43. MAR08288, EC 2.4.1.40
   type III H glycolipid + UDP-N-acetyl-D-galactosamine -> H+ + type III A glycolipid + UDP  (Golgi apparatus)
   Genes: ABO
   KEGG R06197; MetaNetX MNXR95176 Closed in the default model.

44. MAR08287, EC 2.4.1.-
   GDP-L-fucose + type II H glycolipid -> GDP + glycolipid + H+  (Golgi apparatus)
   Genes: FUT9
   MetaNetX MNXR99755 Closed in the default model.

45. Alpha- (1, 3)-Fucosyltransferase, EC 2.4.1.152
   GDP-L-fucose + type II H glycolipid -> GDP + H+ + Ley Glycolipid  (Golgi apparatus)
   Genes: FUT9
   Evidence: PMID 10386598
   MetaNetX MNXR99751 Closed in the default model.

46. MAR08322, EC 2.4.1.-
   GDP-L-fucose + lactoneotetraosylceramide -> GDP + H+ + lacto-N-fucopentaosyl-III-ceramide  (Golgi apparatus)
   Genes: FUT9
   MetaNetX MNXR99751 Closed in the default model.

47. MAR08325, EC 2.4.99.10
   CMP-N-acetylneuraminate + lactoneotetraosylceramide -> CMP + H+ + sialyl-3-paragloboside  (Golgi apparatus)
   Genes: ST3GAL6
   MetaNetX MNXR104551 Closed in the default model.

48. MAR08326, EC 2.4.1.-
   GDP-L-fucose + sialyl-3-paragloboside -> GDP + H+ + IV3NeuAc,III3Fuc-nLc4Cer  (Golgi apparatus)
   Genes: FUT9
   KEGG R06075; MetaNetX MNXR99753 Closed in the default model.

49. MAR08327, EC 2.4.99.-
   CMP-N-acetylneuraminate + sialyl-3-paragloboside -> 3,8-LD1 + CMP + H+  (Golgi apparatus)
   Genes: ST8SIA5
   KEGG R06032; MetaNetX MNXR104590 Closed in the default model.

Subsystem: Blood group biosynthesis